Pathway: Metabolic pathways - Prochlorococcus marinus MIT 9312 (part 6 of 6)
KEGG pathway pmi01100
Organism: Prochlorococcus marinus MIT 9312 (Prokaryotes > Bacteria > Cyanobacteriota > Prochlorococcus)
Derived from the reference map by orthology, which does not show that the pathway is active here.

[Further reactions]
  O-Phospho-L-serine <=> L-Cysteine. O-Phospho-L-serine + Hydrogen sulfide <=> L-Cysteine + Orthophosphate (R07274, EC 2.5.1.47). Catalysed by cysteine synthase: PMT9312_0126, PMT9312_0402.
  Thiamine <=> 5-(2-Hydroxyethyl)-4-methylthiazole + 4-Amino-5-hydroxymethyl-2-methylpyrimidine. Thiamine + H2O <=> 4-Amino-5-hydroxymethyl-2-methylpyrimidine + 5-(2-Hydroxyethyl)-4-methylthiazole + H+ (R02133, EC 3.5.99.2). Catalysed by thiaminase (transcriptional activator TenA): PMT9312_0361.
  4-Amino-5-aminomethyl-2-methylpyrimidine <=> 4-Amino-5-hydroxymethyl-2-methylpyrimidine. 4-Amino-5-aminomethyl-2-methylpyrimidine + H2O <=> 4-Amino-5-hydroxymethyl-2-methylpyrimidine + Ammonia (R09993, EC 3.5.99.2). Catalysed by thiaminase (transcriptional activator TenA): PMT9312_0361.
  dTTP <=> dTMP. dTTP + H2O <=> dTMP + Diphosphate (R11323, EC 3.6.1.-). Catalysed by nucleoside triphosphate pyrophosphatase: PMT9312_1258.
  Thymidine <=> dTMP. dTMP + H2O <=> Thymidine + Orthophosphate (R01569, EC 3.1.3.5). Catalysed by 5'/3'-nucleotidase: PMT9312_1365.
  7,8-Diaminononanoate <=> 8-Amino-7-(carboxyamino)nonanoate. 7,8-Diaminononanoate + CO2 <=> 8-Amino-7-(carboxyamino)nonanoate (R12933, EC 6.3.3.3). Catalysed by dethiobiotin synthetase: PMT9312_1564.
  Biotin <=> Biotinyl-5'-AMP. ATP + Biotin <=> Diphosphate + Biotinyl-5'-AMP (R01074, EC 6.3.4.15). Catalysed by BirA family transcriptional regulator, biotin operon repressor / biotin---[acetyl-CoA-carboxylase] ligase: PMT9312_0432.
  Biotinyl-5'-AMP <=> Holo-[carboxylase]. Biotinyl-5'-AMP + Apo-[carboxylase] <=> AMP + Holo-[carboxylase] (R05145, EC 6.3.4.15). Catalysed by BirA family transcriptional regulator, biotin operon repressor / biotin---[acetyl-CoA-carboxylase] ligase: PMT9312_0432.
  Urea <=> HCO3-. Urea + 2 H2O <=> HCO3- + 2 Ammonia (R13420, EC 3.5.1.5). Catalysed by urease subunit alpha: PMT9312_0836; urease subunit beta: PMT9312_0835; urease subunit gamma: PMT9312_0834.
  HCO3- <=> CO2. HCO3- + H+ <=> CO2 + H2O (R10092, EC 4.2.1.1). Catalysed by carbonic anhydrase: PMT9312_0553.
  Maltose <=> D-Glucose. Amylose + n D-Glucose <=> n Maltose (R05196, EC 2.4.1.25). Catalysed by 4-alpha-glucanotransferase: PMT9312_1092.
  4a-Hydroxytetrahydrobiopterin <=> Dihydrobiopterin. 4a-Hydroxytetrahydrobiopterin <=> Dihydrobiopterin + H2O (R04734, EC 4.2.1.96). Catalysed by 4a-hydroxytetrahydrobiopterin dehydratase: PMT9312_0492.
  Propanoate <=> Propanoyl-CoA. ATP + Propanoate + CoA <=> AMP + Diphosphate + Propanoyl-CoA (R00925, EC 6.2.1.1). Catalysed by acetyl-CoA synthetase: PMT9312_0619.
  myo-Inositol 4-phosphate <=> myo-Inositol. myo-Inositol 4-phosphate + H2O <=> myo-Inositol + Orthophosphate (R01186, EC 3.1.3.25). Catalysed by myo-inositol-1(or 4)-monophosphatase: PMT9312_0100, PMT9312_0901.
  4-Aminobutyraldehyde <=> 4-Aminobutanoate. 4-Aminobutyraldehyde + NADP+ + H2O <=> 4-Aminobutanoate + NADPH + H+ (R01986, EC 1.2.1.3). Catalysed by aldehyde dehydrogenase (NAD+): PMT9312_0337.
  4-Aminobutyraldehyde <=> 4-Aminobutanoate. 4-Aminobutyraldehyde + NAD+ + H2O <=> 4-Aminobutanoate + NADH + H+ (R02549, EC 1.2.1.3). Catalysed by aldehyde dehydrogenase (NAD+): PMT9312_0337.
  Creatinine <=> Creatine. Creatinine + H2O <=> Creatine (R01884, EC 3.5.2.10). Catalysed by creatinine amidohydrolase: PMT9312_0531.
  Creatinine <=> N-Methylhydantoin. Creatinine + H2O <=> N-Methylhydantoin + Ammonia (R02922, EC 3.5.4.21). Catalysed by cytosine/creatinine deaminase: PMT9312_1400.
  3'-Phosphoadenylyl sulfate <=> Adenylyl sulfate. 3'-Phosphoadenylyl sulfate + H2O <=> Adenylyl sulfate + Orthophosphate (R00508, EC 3.1.3.7). Catalysed by 3'(2'), 5'-bisphosphate nucleotidase: PMT9312_1293.
  sn-Glycerol 3-phosphate <=> 1-Acyl-sn-glycerol 3-phosphate. Acyl phosphate + sn-Glycerol 3-phosphate <=> 1-Acyl-sn-glycerol 3-phosphate + Orthophosphate (R12241, EC 2.3.1.275). Catalysed by acyl phosphate:glycerol-3-phosphate acyltransferase: PMT9312_1425.
  1,2-Diacyl-sn-glycerol <=> Phosphatidate. ATP + 1,2-Diacyl-sn-glycerol <=> ADP + Phosphatidate (R02240, EC 2.7.1.107). Catalysed by diacylglycerol kinase (ATP): PMT9312_0185.
  1,2-Diacyl-sn-glycerol <=> 3-D-Glucosyl-1,2-diacylglycerol. UDP-glucose + 1,2-Diacyl-sn-glycerol <=> UDP + 3-D-Glucosyl-1,2-diacylglycerol (R02689, EC 2.4.1.336). Catalysed by 1,2-diacylglycerol 3-beta-glucosyltransferase: PMT9312_1751.
  3-D-Glucosyl-1,2-diacylglycerol <=> 1,2-Diacyl-3-beta-D-galactosyl-sn-glycerol (R11080, EC 5.1.3.34). Catalysed by monoglucosyldiacylglycerol epimerase: PMT9312_0478.
  CDP-diacylglycerol <=> Phosphatidylglycerophosphate. CDP-diacylglycerol + sn-Glycerol 3-phosphate <=> CMP + Phosphatidylglycerophosphate (R01801, EC 2.7.8.5). Catalysed by CDP-diacylglycerol---glycerol-3-phosphate 3-phosphatidyltransferase: PMT9312_0806.
  Phosphatidylglycerophosphate <=> Phosphatidylglycerol. Phosphatidylglycerophosphate + H2O <=> Phosphatidylglycerol + Orthophosphate (R02029, EC 3.1.3.27). Catalysed by phosphatidylglycerophosphatase: PMT9312_0797.
  D-Glucose 6-phosphate <=> D-Glucose. ATP + D-Glucose <=> ADP + D-Glucose 6-phosphate (R00299, EC 2.7.1.2). Catalysed by glucokinase: PMT9312_0596.
  D-Glucose 6-phosphate <=> D-Fructose 6-phosphate (R00771, EC 5.3.1.9). Catalysed by glucose-6-phosphate isomerase: PMT9312_0910.
  Cys-Gly <=> Glycine + L-Cysteine. Cys-Gly + H2O <=> L-Cysteine + Glycine (R00899, EC 3.4.11.1, 3.4.11.2). Catalysed by leucyl aminopeptidase: PMT9312_1430; aminopeptidase N: PMT9312_1011.
  Glutathione <=> R-S-Glutathione. RX + Glutathione <=> Halide + R-S-Glutathione (R03522, EC 2.5.1.18). Catalysed by glutathione S-transferase: PMT9312_0113, PMT9312_0566, PMT9312_0630.
  R-S-Cysteinylglycine <=> S-Substituted L-cysteine. R-S-Cysteinylglycine + H2O <=> S-Substituted L-cysteine + Glycine (R04951, EC 3.4.11.1, 3.4.11.2). Catalysed by leucyl aminopeptidase: PMT9312_1430; aminopeptidase N: PMT9312_1011.
  Glutathione disulfide <=> Glutathione. 2 Glutathione + NADP+ <=> Glutathione disulfide + NADPH + H+ (R00115, EC 1.8.1.7). Catalysed by glutathione reductase (NADPH): PMT9312_0567.
  Glutathione disulfide <=> Glutathione. Hydrogen peroxide + 2 Glutathione <=> Glutathione disulfide + 2 H2O (R00274, EC 1.11.1.9). Catalysed by glutathione peroxidase: PMT9312_1016.
  Peptide <=> L-Proline. Peptide + H2O <=> L-Proline + Peptide (R00135, EC 3.4.11.5). Catalysed by proline iminopeptidase: PMT9312_0360.
  4-Hydroxy-2-oxoglutarate <=> Glyoxylate. 4-Hydroxy-2-oxoglutarate <=> Pyruvate + Glyoxylate (R00470, EC 4.1.3.42). Catalysed by 2-dehydro-3-deoxyphosphogluconate aldolase / (4S)-4-hydroxy-2-oxoglutarate aldolase: PMT9312_0227.
  L-Asparagine <=> L-Aspartate. L-Asparagine + H2O <=> L-Aspartate + Ammonia (R00485, EC 3.5.1.1). Catalysed by L-asparaginase: PMT9312_0979.
  L-Asparagine <=> L-Aspartate. ATP + L-Aspartate + L-Glutamine + H2O <=> AMP + Diphosphate + L-Asparagine + L-Glutamate (R00578, EC 6.3.5.4). Catalysed by asparagine synthase (glutamine-hydrolysing): PMT9312_1324.
  ITP <=> IMP. ITP + H2O <=> IMP + Diphosphate (R00720, EC 3.6.1.66). Catalysed by XTP/dITP diphosphohydrolase: PMT9312_0281.
  ITP <=> IDP. ATP + IDP <=> ADP + ITP (R00722, EC 2.7.4.6). Catalysed by nucleoside-diphosphate kinase: PMT9312_0047.
  Sucrose 6'-phosphate <=> UDP-glucose. UDP-glucose + D-Fructose 6-phosphate <=> UDP + Sucrose 6'-phosphate (R00766, EC 2.4.1.14). Catalysed by sucrose-phosphate synthase: PMT9312_1803.
  D-Ribose <=> D-Ribose 5-phosphate. ATP + D-Ribose <=> ADP + D-Ribose 5-phosphate (R01051, EC 2.7.1.15). Catalysed by ribokinase: PMT9312_1055.
  ADP-ribose <=> D-Ribose 5-phosphate. ADP-ribose + H2O <=> AMP + D-Ribose 5-phosphate (R01054, EC 3.6.1.13, 3.6.1.-). Catalysed by ADP-ribose diphosphatase: PMT9312_0288.
  O-Acetyl-L-homoserine <=> L-Homocysteine. O-Acetyl-L-homoserine + Hydrogen sulfide <=> L-Homocysteine + Acetate (R01287, EC 2.5.1.49). Catalysed by O-acetylhomoserine (thiol)-lyase: PMT9312_0642.
  Acyl-[acyl-carrier protein] <=> trans-2,3-Dehydroacyl-[acyl-carrier protein]. Acyl-[acyl-carrier protein] + NADP+ <=> trans-2,3-Dehydroacyl-[acyl-carrier protein] + NADPH + H+ (R01404, EC 1.3.1.10). Catalysed by enoyl-[acyl-carrier protein] reductase I: PMT9312_0284.
  5-Methylcytosine <=> Thymine. 5-Methylcytosine + H2O <=> Thymine + Ammonia (R01411, EC 3.5.4.1). Catalysed by cytosine/creatinine deaminase: PMT9312_1400.
  Cob(I)alamin <=> Cobamide coenzyme. ATP + Cob(I)alamin <=> Triphosphate + Cobamide coenzyme (R01492, EC 2.5.1.17). Catalysed by cob(I)alamin adenosyltransferase: PMT9312_0247; cob(I)alamin adenosyltransferase: PMT9312_0523, PMT9312_1662.
  Deoxycytidine <=> dCMP. dCMP + H2O <=> Deoxycytidine + Orthophosphate (R01664, EC 3.1.3.5). Catalysed by 5'/3'-nucleotidase: PMT9312_1365.
  Pyridoxal <=> Pyridoxine. Pyridoxine + NADP+ <=> Pyridoxal + NADPH + H+ (R01708, EC 1.1.1.65). Catalysed by pyridoxine 4-dehydrogenase: PMT9312_0053.
  Pyridoxal <=> Pyridoxamine. Pyridoxamine + H2O + Oxygen <=> Pyridoxal + Ammonia + Hydrogen peroxide (R01710, EC 1.4.3.5). Catalysed by pyridoxamine 5'-phosphate oxidase: PMT9312_1456.
  Pyridoxal <=> Pyridoxine. Pyridoxine + Oxygen <=> Pyridoxal + Hydrogen peroxide (R01711, EC 1.4.3.5). Catalysed by pyridoxamine 5'-phosphate oxidase: PMT9312_1456.
  (R)-S-Lactoylglutathione <=> (R)-Lactate. (R)-S-Lactoylglutathione + H2O <=> Glutathione + (R)-Lactate (R01736, EC 3.1.2.6). Catalysed by hydroxyacylglutathione hydrolase: PMT9312_0559.
  O-Acetyl-L-homoserine <=> L-Homoserine. Acetyl-CoA + L-Homoserine <=> CoA + O-Acetyl-L-homoserine (R01776, EC 2.3.1.31). Catalysed by homoserine O-succinyltransferase/O-acetyltransferase: PMT9312_0643.
  O-Acetyl-L-homoserine <=> L-Homocysteine. O-Acetyl-L-homoserine + Thiosulfate + Thioredoxin + H+ <=> L-Homocysteine + Sulfite + Thioredoxin disulfide + Acetate (R02026). Catalysed by cystathionine gamma-synthase: PMT9312_0403, PMT9312_0404; O-acetylhomoserine (thiol)-lyase: PMT9312_0642.
  Imidazole-4-acetaldehyde <=> Imidazole-4-acetate. Imidazole-4-acetaldehyde + NAD+ + H2O <=> Imidazole-4-acetate + NADH + H+ (R04065, EC 1.2.1.3). Catalysed by aldehyde dehydrogenase (NAD+): PMT9312_0337.
  Nicotinamide-beta-riboside <=> Nicotinamide D-ribonucleotide. Nicotinamide D-ribonucleotide + H2O <=> Nicotinamide-beta-riboside + Orthophosphate (R02323, EC 3.1.3.5). Catalysed by 5'/3'-nucleotidase: PMT9312_1365.
  Nicotinamide D-ribonucleotide <=> NAD+. ATP + Nicotinamide D-ribonucleotide <=> Diphosphate + NAD+ (R00137, EC 2.7.7.18). Catalysed by nicotinate-nucleotide adenylyltransferase: PMT9312_1538.
  Deoxyuridine <=> dUMP. dUMP + H2O <=> Deoxyuridine + Orthophosphate (R02102, EC 3.1.3.5). Catalysed by 5'/3'-nucleotidase: PMT9312_1365.
  (R)-S-Lactoylglutathione <=> Methylglyoxal. (R)-S-Lactoylglutathione <=> Glutathione + Methylglyoxal (R02530, EC 4.4.1.5). Catalysed by lactoylglutathione lyase: PMT9312_0652.
  beta-D-Fructose 6-phosphate <=> alpha-D-Glucose 6-phosphate. alpha-D-Glucose 6-phosphate <=> beta-D-Fructose 6-phosphate (R02740, EC 5.3.1.9). Catalysed by glucose-6-phosphate isomerase: PMT9312_0910.
  2-Deoxy-D-ribose 5-phosphate <=> D-Glyceraldehyde 3-phosphate. 2-Deoxy-D-ribose 5-phosphate <=> D-Glyceraldehyde 3-phosphate + Acetaldehyde (R01066, EC 4.1.2.4). Catalysed by deoxyribose-phosphate aldolase: PMT9312_0395.
  2-Deoxy-D-ribose 5-phosphate <=> Deoxyribose. 2-Deoxy-D-ribose 5-phosphate + ADP <=> Deoxyribose + ATP (R02750, EC 2.7.1.15). Catalysed by ribokinase: PMT9312_1055.
  3-Oxoacyl-[acyl-carrier protein] <=> (3R)-3-Hydroxyacyl-[acyl-carrier protein]. (3R)-3-Hydroxyacyl-[acyl-carrier protein] + NADP+ <=> 3-Oxoacyl-[acyl-carrier protein] + NADPH + H+ (R02767, EC 1.1.1.100). Catalysed by 3-oxoacyl-[acyl-carrier protein] reductase: PMT9312_0453.
  (3R)-3-Hydroxyacyl-[acyl-carrier protein] <=> trans-2,3-Dehydroacyl-[acyl-carrier protein]. (3R)-3-Hydroxyacyl-[acyl-carrier protein] <=> trans-2,3-Dehydroacyl-[acyl-carrier protein] + H2O (R10208, EC 4.2.1.59). Catalysed by 3-hydroxyacyl-[acyl-carrier-protein] dehydratase: PMT9312_1434.
  UDP-N-acetylmuramoyl-L-alanine <=> UDP-N-acetylmuramoyl-L-alanyl-D-glutamate. ATP + UDP-N-acetylmuramoyl-L-alanine + D-Glutamate <=> ADP + Orthophosphate + UDP-N-acetylmuramoyl-L-alanyl-D-glutamate (R02783, EC 6.3.2.9). Catalysed by UDP-N-acetylmuramoylalanine--D-glutamate ligase: PMT9312_1461.
  UDP-N-acetylmuramoyl-L-alanyl-gamma-D-glutamyl-L-lysine <=> UDPMurNAc(oyl-L-Ala-D-gamma-Glu-L-Lys-D-Ala-D-Ala). ATP + UDP-N-acetylmuramoyl-L-alanyl-gamma-D-glutamyl-L-lysine + D-Alanyl-D-alanine <=> ADP + Orthophosphate + UDPMurNAc(oyl-L-Ala-D-gamma-Glu-L-Lys-D-Ala-D-Ala) (R04573, EC 6.3.2.10). Catalysed by UDP-N-acetylmuramoyl-tripeptide--D-alanyl-D-alanine ligase: PMT9312_0610.
  UDPMurNAc(oyl-L-Ala-D-gamma-Glu-L-Lys-D-Ala-D-Ala) <=> MurAc(oyl-L-Ala-D-gamma-Glu-L-Lys-D-Ala-D-Ala)-diphospho-undecaprenol. UDPMurNAc(oyl-L-Ala-D-gamma-Glu-L-Lys-D-Ala-D-Ala) + di-trans,poly-cis-Undecaprenyl phosphate <=> UMP + MurAc(oyl-L-Ala-D-gamma-Glu-L-Lys-D-Ala-D-Ala)-diphospho-undecaprenol (R05629, EC 2.7.8.13). Catalysed by phospho-N-acetylmuramoyl-pentapeptide-transferase: PMT9312_1802.
  MurAc(oyl-L-Ala-D-gamma-Glu-L-Lys-D-Ala-D-Ala)-diphospho-undecaprenol <=> Undecaprenyl-diphospho-N-acetylmuramoyl-(N-acetylglucosamine)-L-alanyl-gamma-D-glutamyl-L-lysyl-D-alanyl-D-alanine. MurAc(oyl-L-Ala-D-gamma-Glu-L-Lys-D-Ala-D-Ala)-diphospho-undecaprenol + UDP-N-acetyl-alpha-D-glucosamine <=> Undecaprenyl-diphospho-N-acetylmuramoyl-(N-acetylglucosamine)-L-alanyl-gamma-D-glutamyl-L-lysyl-D-alanyl-D-alanine + UDP (R05662, EC 2.4.1.227). Catalysed by UDP-N-acetylglucosamine--N-acetylmuramyl-(pentapeptide) pyrophosphoryl-undecaprenol N-acetylglucosamine transferase: PMT9312_0199.
  XTP <=> Xanthosine 5'-phosphate. XTP + H2O <=> Xanthosine 5'-phosphate + Diphosphate (R02720, EC 3.6.1.66). Catalysed by XTP/dITP diphosphohydrolase: PMT9312_0281.
  Pantetheine <=> Pantetheine 4'-phosphate. ATP + Pantetheine <=> ADP + Pantetheine 4'-phosphate (R02971, EC 2.7.1.33). Catalysed by type III pantothenate kinase: PMT9312_0083.
  N-Formyl-L-aspartate <=> L-Aspartate. N-Formyl-L-aspartate + H2O <=> Formate + L-Aspartate (R00526, EC 3.5.1.15). Catalysed by aspartoacylase: PMT9312_0224.
  UDP-N-acetylmuramoyl-L-alanine <=> UDP-N-acetylmuramate. ATP + UDP-N-acetylmuramate + L-Alanine <=> ADP + Orthophosphate + UDP-N-acetylmuramoyl-L-alanine (R03193, EC 6.3.2.8). Catalysed by UDP-N-acetylmuramate--alanine ligase: PMT9312_0022.
  O-Acetyl-L-homoserine <=> L-Cystathionine. O-Acetyl-L-homoserine + L-Cysteine <=> L-Cystathionine + Acetate (R03217, EC 2.5.1.48). Catalysed by cystathionine gamma-synthase: PMT9312_0403, PMT9312_0404.
  4-Trimethylammoniobutanal <=> 4-Trimethylammoniobutanoate. 4-Trimethylammoniobutanal + NAD+ + H2O <=> 4-Trimethylammoniobutanoate + NADH + H+ (R03283, EC 1.2.1.3). Catalysed by aldehyde dehydrogenase (NAD+): PMT9312_0337.
  3'-AMP <=> Adenosine. 3'-AMP + H2O <=> Adenosine + Orthophosphate (R01562, EC 3.1.3.6). Catalysed by 5'/3'-nucleotidase: PMT9312_1365.
  3'-UMP <=> Uridine. 3'-UMP + H2O <=> Uridine + Orthophosphate (R01877, EC 3.1.3.6). Catalysed by 5'/3'-nucleotidase: PMT9312_1365.
  Carbamate <=> Carbamoyl phosphate. ATP + Carbamate <=> ADP + Carbamoyl phosphate (R01395, EC 6.3.5.5). Catalysed by carbamoyl-phosphate synthase large subunit: PMT9312_0975; carbamoyl-phosphate synthase small subunit: PMT9312_0848.
  L-Selenocysteine <=> L-Alanine + Hydrogen selenide. L-Selenocysteine + Reduced acceptor <=> Hydrogen selenide + L-Alanine + Acceptor (R03599, EC 4.4.1.16). Catalysed by cysteine desulfurase / selenocysteine lyase: PMT9312_0072.
  Hydrogen selenide <=> Selenophosphoric acid. ATP + Hydrogen selenide + H2O <=> AMP + Selenophosphoric acid + Orthophosphate (R03595, EC 2.7.9.3). Catalysed by selenide, water dikinase: PMT9312_0304.
  Glutaminyl-tRNA <=> L-Glutamyl-tRNA(Gln). Glutaminyl-tRNA + L-Glutamate + Orthophosphate + ADP <=> L-Glutamyl-tRNA(Gln) + L-Glutamine + ATP + H2O (R03905, EC 6.3.5.7). Catalysed by aspartyl-tRNA(Asn)/glutamyl-tRNA(Gln) amidotransferase subunit A: PMT9312_0853; aspartyl-tRNA(Asn)/glutamyl-tRNA(Gln) amidotransferase subunit B: PMT9312_0049; aspartyl-tRNA(Asn)/glutamyl-tRNA(Gln) amidotransferase subunit C: PMT9312_0237.
  3'-CMP <=> Cytidine. 3'-CMP + H2O <=> Cytidine + Orthophosphate (R02370, EC 3.1.3.6). Catalysed by 5'/3'-nucleotidase: PMT9312_1365.
  5-Hydroxyindoleacetaldehyde <=> 5-Hydroxyindoleacetate. 5-Hydroxyindoleacetaldehyde + NAD+ + H2O <=> 5-Hydroxyindoleacetate + H+ + NADH (R04903, EC 1.2.1.3). Catalysed by aldehyde dehydrogenase (NAD+): PMT9312_0337.
  L-Selenocysteine <=> L-Selenocystathionine. O-Phosphorylhomoserine + L-Selenocysteine <=> L-Selenocystathionine + Orthophosphate (R04944, EC 2.5.1.48). Catalysed by cystathionine gamma-synthase: PMT9312_0403, PMT9312_0404.
  Selenohomocysteine <=> L-Selenomethionine. Selenohomocysteine + 5-Methyltetrahydropteroyltri-L-glutamate <=> L-Selenomethionine + Tetrahydropteroyltri-L-glutamate (R09365, EC 2.1.1.13). Catalysed by 5-methyltetrahydrofolate--homocysteine methyltransferase: PMT9312_0923.
  L-Selenomethionine <=> Selenomethionyl-tRNA(Met). ATP + L-Selenomethionine + tRNA(Met) <=> AMP + Diphosphate + Selenomethionyl-tRNA(Met) (R04773, EC 6.1.1.10). Catalysed by methionyl-tRNA synthetase: PMT9312_0934.
  L-Selenocysteine <=> L-Selenocystathionine. O-Succinyl-L-homoserine + L-Selenocysteine <=> L-Selenocystathionine + Succinate (R04946, EC 2.5.1.48). Catalysed by cystathionine gamma-synthase: PMT9312_0403, PMT9312_0404.
  Guanosine 3'-phosphate <=> Guanosine. Guanosine 3'-phosphate + H2O <=> Guanosine + Orthophosphate (R02148, EC 3.1.3.6). Catalysed by 5'/3'-nucleotidase: PMT9312_1365.
  trans-3-Chloroacrylic acid <=> trans-3-Chloroallyl aldehyde. trans-3-Chloroallyl aldehyde + H2O <=> trans-3-Chloroacrylic acid + 2 H+ (R05237, EC 1.2.1.3). Catalysed by aldehyde dehydrogenase (NAD+): PMT9312_0337.
  cis-3-Chloroacrylic acid <=> cis-3-Chloroallyl aldehyde. cis-3-Chloroallyl aldehyde + H2O <=> cis-3-Chloroacrylic acid + 2 H+ (R05238, EC 1.2.1.3). Catalysed by aldehyde dehydrogenase (NAD+): PMT9312_0337.
  Chloroacetic acid <=> Chloroacetaldehyde. Chloroacetaldehyde + NAD+ + H2O <=> Chloroacetic acid + NADH + H+ (R05286, EC 1.2.1.3). Catalysed by aldehyde dehydrogenase (NAD+): PMT9312_0337.
  cis-2-Chloro-4-carboxymethylenebut-2-en-1,4-olide <=> 2-Chloromaleylacetate. cis-2-Chloro-4-carboxymethylenebut-2-en-1,4-olide + H2O <=> 2-Chloromaleylacetate (R05511, EC 3.1.1.45). Catalysed by carboxymethylenebutenolidase: PMT9312_1497.
  Cobalt-precorrin 3 <=> Cobalt-precorrin 4. Cobalt-precorrin 3 + S-Adenosyl-L-methionine <=> Cobalt-precorrin 4 + S-Adenosyl-L-homocysteine (R05809, EC 2.1.1.131). Catalysed by cobalt-precorrin 5A hydrolase / cobalt-factor III methyltransferase / precorrin-3B C17-methyltransferase: PMT9312_1617.
  (R)-Lipoate <=> Lipoyl-AMP. ATP + (R)-Lipoate <=> Diphosphate + Lipoyl-AMP (R07770, EC 6.3.1.20). Catalysed by lipoate---protein ligase: PMT9312_0539.
  4-Fluoromuconolactone <=> 2-Maleylacetate. 4-Fluoromuconolactone + H2O <=> 2-Maleylacetate + Hydrofluoric acid (R08121, EC 3.1.1.45). Catalysed by carboxymethylenebutenolidase: PMT9312_1497.
  Chlorophyll b <=> Chlorophyllide b. Chlorophyllide b + Phytyl diphosphate <=> Chlorophyll b + Diphosphate (R09067, EC 2.5.1.62). Catalysed by chlorophyll/bacteriochlorophyll a synthase: PMT9312_0427.
  (S)-2-Aminobutanoate <=> 2-Oxobutanoate. (S)-2-Aminobutanoate + 2-Oxoglutarate <=> 2-Oxobutanoate + L-Glutamate (R10991, EC 2.6.1.42). Catalysed by branched-chain amino acid aminotransferase: PMT9312_0922, PMT9312_1786.
  gamma-L-Glutamyl-L-2-aminobutyrate <=> Ophthalmate. ATP + gamma-L-Glutamyl-L-2-aminobutyrate + Glycine <=> ADP + Orthophosphate + Ophthalmate (R10994, EC 6.3.2.3). Catalysed by glutathione synthase: PMT9312_0180.
  (R)-Lipoate <=> Enzyme N6-(lipoyl)lysine. ATP + (R)-Lipoate + [Lipoyl-carrier protein]-L-lysine <=> Protein N6-(lipoyl)lysine + AMP + Diphosphate (R11143, EC 6.3.1.20). Catalysed by lipoate---protein ligase: PMT9312_0539.
  Acyl-[acyl-carrier protein] <=> Acyl phosphate. Acyl-[acyl-carrier protein] + Orthophosphate <=> Acyl phosphate + Acyl-carrier protein (R12240, EC 2.3.1.274). Catalysed by phosphate acyltransferase: PMT9312_0137.
  (R)-Lipoate <=> Lipoylprotein. ATP + (R)-Lipoate + Glycine cleavage system H <=> Lipoylprotein + AMP + Diphosphate (R12433, EC 6.3.1.20). Catalysed by lipoate---protein ligase: PMT9312_0539.
  Dihydrolipoate <=> Dihydrolipoyl-AMP. ATP + Dihydrolipoate <=> Dihydrolipoyl-AMP + Diphosphate (R12434). Catalysed by lipoate---protein ligase: PMT9312_0539.
  Acyl-[acyl-carrier protein] + Malonyl-[acyl-carrier protein] <=> 3-Oxoacyl-[acyl-carrier protein] + CO2 + Acyl-carrier protein (R02768, EC 2.3.1.179). Catalysed by 3-oxoacyl-[acyl-carrier-protein] synthase II: PMT9312_1702.

[Other genes on the map]
  PMT9312_1549: ATP synthase F0 subcomplex A subunit [K02108]
  PMT9312_1546: ATP synthase F0, B subunit [K02109]
  PMT9312_1547: ATP synthase F0 subcomplex B' subunit [K02109]
  PMT9312_1548: ATP synthase F0 subcomplex C subunit [K02110]
  PMT9312_1544: ATP synthase F1 subcomplex alpha subunit [K02111; EC 7.1.2.2, 7.2.2.1]
  PMT9312_1531: ATP synthase F1 subcomplex beta subunit [K02112; EC 7.1.2.2, 7.2.2.1]
  PMT9312_1545: ATP synthase F1 subcomplex delta subunit [K02113]
  PMT9312_1532: ATP synthase F1 subcomplex epsilon subunit [K02114]
  PMT9312_1543: ATP synthase F1 subcomplex gamma subunit [K02115]
  PMT9312_0444: Cytochrome-c oxidase [K02274; EC 7.1.1.9]
  PMT9312_0445: putative cytochrome c oxidase, subunit 2 [K02275; EC 7.1.1.9]
  PMT9312_0443: cytochrome c oxidase, subunit III [K02276; EC 7.1.1.9]
  PMT9312_0461: cytochrome F [K02634]
  PMT9312_0331: cytochrome b6 [K02635]
  PMT9312_0332: petD protein (subunit IV of the Cytochrome b6f complex) [K02637]
  PMT9312_0581: plastocyanin [K02638]
  PMT9312_0902: ferredoxin, petF-like protein [K02639]
  PMT9312_1450: Ferredoxin (2Fe-2S) [K02639]
  PMT9312_1542: Ferredoxin (2Fe-2S) [K02639]
  PMT9312_1069: cytochrome b6/f complex, subunit V [K02640]
  PMT9312_1086: ferredoxin-NADP oxidoreductase (FNR) [K02641; EC 1.18.1.2]
  PMT9312_1251: cytochrome b6-F complex subunit VII [K02643]
  PMT9312_1670: photosystem I protein PsaD [K02692]
  PMT9312_0335: photosystem I PsaE protein (subunit IV) [K02693]
  PMT9312_0469: photosystem I PsaF protein (subunit III) [K02694]
  PMT9312_1612: photosystem I subunit VIII (PsaI) [K02696]
  PMT9312_0468: photosystem I PsaJ protein (subunit IX) [K02697]
  PMT9312_0894: photosystem I PsaK protein (subunit X) [K02698]
  PMT9312_1611: photosystem I PsaL protein (subunit XI) [K02699]
  PMT9312_0540: photosystem I reaction center subunit XII (PsaM)-like protein [K02700]
  PMT9312_0321: photosystem II PsbB protein (CP47) [K02704]
  PMT9312_1257: photosystem II 44 kDa subunit reaction center protein [K02705]
  PMT9312_0299: cytochrome b559, alpha subunit [K02707]
  PMT9312_0300: cytochrome b559, beta subunit [K02708]
  PMT9312_1176: PsbF protein-like protein [K02708]
  PMT9312_0253: photosystem II PsbH protein [K02709]
  PMT9312_0255: photosystem II reaction center PsbI protein [K02710]
  PMT9312_0302: photosytem II PsbJ protein [K02711]
  PMT9312_0274: photosystem II protein PsbK [K02712]
  PMT9312_0301: photosystem II PsbL protein [K02713]
  PMT9312_0323: photosystem II reaction center M protein (PsbM)-like protein [K02714]
  PMT9312_0230: photosystem II manganese-stabilizing protein [K02716]
  PMT9312_1109: photosystem II oxygen evolving complex protein PsbP [K02717]
  PMT9312_0320: photosystem II PsbT protein [K02718]
  PMT9312_0064: hypothetical protein [K02722]
  PMT9312_1128: photosystem II reaction center Y protein (PsbY)-like protein [K02723]
  PMT9312_1736: putative photosystem II PsbZ protein [K02724]
  PMT9312_0518: Peptidoglycan glycosyltransferase [K03587; EC 3.4.16.4]
  PMT9312_0748: cytochrome b6-f complex subunit VIII [K03689]
  PMT9312_0426: putative penicillin binding protein [K05366; EC 2.4.99.28, 3.4.16.4]
  PMT9312_0307: phycobilisome protein [K05377]
  PMT9312_0308: phycoerythrin linker protein CpeS-like protein [K05382]
  PMT9312_0041: peptidoglycan glycosyltransferase [K05515; EC 3.4.16.4]
  PMT9312_0915: D-alanyl-D-alanine carboxypeptidase (penicillin-binding protein 4)-like protein [K07259; EC 3.4.16.4, 3.4.21.-]
  PMT9312_0769: D-Ala-D-Ala carboxypeptidase, Metallo peptidase, MEROPS family M15B [K07260; EC 3.4.17.14]
  PMT9312_0508: photosystem II reaction center Psb27 protein-like protein [K08902]
  PMT9312_0874: photosystem II reaction center Psb28 protein-like protein [K08903]
  PMT9312_0716: cytochrome c [K08906]

[Modules complete in this genome]
  Lysine biosynthesis, DAP aminotransferase pathway, aspartate => lysine (M00527)
  Valine/isoleucine biosynthesis, pyruvate => valine / 2-oxobutanoate => isoleucine (M00019)
  Cysteine biosynthesis, serine => cysteine (M00021)
  Ornithine biosynthesis, glutamate => ornithine (M00028)
  De novo purine biosynthesis, PRPP + glutamine => IMP (M00048)
  Adenine ribonucleotide biosynthesis, IMP => ADP,ATP (M00049)
  Guanine ribonucleotide biosynthesis, IMP => GDP,GTP (M00050)
  Pyrimidine ribonucleotide biosynthesis, UMP => UDP/UTP,CDP/CTP (M00052)
  beta-Oxidation, acyl-CoA synthesis (M00086)
  Polyamine biosynthesis, arginine => agmatine => putrescine => spermidine (M00133)
  NAD(P)H:quinone oxidoreductase, chloroplasts and cyanobacteria (M00145)
  Citrate cycle, first carbon oxidation, oxaloacetate => 2-oxoglutarate (M00010)
  Glycolysis, core module involving three-carbon compounds (M00002)
  Pentose phosphate pathway (Pentose phosphate cycle) (M00004)
  PRPP biosynthesis, ribose-5P => PRPP (M00005)
  Pentose phosphate pathway, oxidative phase, glucose-6P => ribulose-5P (M00006)
  NAD biosynthesis, aspartate => quinolinate => NAD (M00115)
  Pentose phosphate pathway, non-oxidative phase, fructose-6P => ribose-5P (M00007)
  Proline biosynthesis, glutamate => proline (M00015)
  Threonine biosynthesis, aspartate => homoserine => threonine (M00018)
  Coenzyme A biosynthesis, pantothenate => CoA (M00120)
  Heme biosynthesis, plants and bacteria, glutamate => heme (M00121)
  Biotin biosynthesis, pimeloyl-ACP/CoA => biotin (M00123)
  Lycopene biosynthesis, geranylgeranyl-PP => lycopene (M00097)
  Assimilatory sulfate reduction, sulfate => H2S (M00176)
  Cytochrome c oxidase, prokaryotes (M00155)
  UDP-Glc biosynthesis, Glc => UDP-Glc (M00549)
  Glycine cleavage system (M00621)
  Isoleucine biosynthesis, threonine => 2-oxobutanoate => isoleucine (M00570)
  Pimeloyl-ACP biosynthesis, BioC-BioH pathway, malonyl-ACP => pimeloyl-ACP (M00572)
  F-type ATPase, prokaryotes and chloroplasts (M00157)
  Leucine biosynthesis, 2-oxoisovalerate => 2-oxoisocaproate (M00432)
  Fatty acid biosynthesis, initiation (M00082)
  Fatty acid biosynthesis, elongation (M00083)
  Photosystem II (M00161)
  Pyruvate oxidation, pyruvate => acetyl-CoA (M00307)
  Photosystem I (M00163)
  Reductive pentose phosphate cycle (Calvin cycle) (M00165)
  Arginine biosynthesis, ornithine => arginine (M00844)
  Glycogen biosynthesis, glucose-1P => glycogen/starch (M00854)
  Lipoic acid biosynthesis, plants and bacteria, octanoyl-ACP => dihydrolipoyl-E2/H (M00881)
  UDP-GlcNAc biosynthesis, prokaryotes, Fru-6P => UDP-GlcNAc (M00909)
  UDP-MurNAc biosynthesis, Fru-6P => UDP-MurNAc (M00995)
  GDP-L-Fuc biosynthesis, GDP-Man => GDP-L-Fuc (M01016)
  PreQ1 biosynthesis, GTP => 7-Aminomethyl-7-deazaguanine (M00988)
  UDP-GlcA/GalA biosynthesis, UDP-Glc => UDP-GlcA => UDP-GalA (M00999)
  Sulfoquinovosyldiacylglycerol (SQDG) biosynthesis, glucose-1P => SQDG (M01048)
  Zeaxanthin biosynthesis, lycopene => beta-carotene => zeaxanthin (M01045)

[Related pathways]
  Glycolysis / Gluconeogenesis; Citrate cycle (TCA cycle); Pentose phosphate pathway; Pentose and glucuronate interconversions; Fructose and mannose metabolism; Galactose metabolism; Ascorbate and aldarate metabolism; Fatty acid biosynthesis; Fatty acid degradation; Ubiquinone and other terpenoid-quinone biosynthesis; Oxidative phosphorylation; Photosynthesis; Photosynthesis - antenna proteins; Arginine biosynthesis; Purine metabolism; Pyrimidine metabolism; Alanine, aspartate and glutamate metabolism; Glycine, serine and threonine metabolism; Monobactam biosynthesis; Cysteine and methionine metabolism; Valine, leucine and isoleucine degradation; Valine, leucine and isoleucine biosynthesis; Lysine biosynthesis; Lysine degradation; Arginine and proline metabolism; Carbapenem biosynthesis; Histidine metabolism; Tyrosine metabolism; Phenylalanine metabolism; Chlorocyclohexane and chlorobenzene degradation; Fluorobenzoate degradation; Tryptophan metabolism; Phenylalanine, tyrosine and tryptophan biosynthesis; Novobiocin biosynthesis; beta-Alanine metabolism; Selenocompound metabolism; Cyanoamino acid metabolism; D-Amino acid metabolism; Glutathione metabolism; Starch and sucrose metabolism; Amino sugar and nucleotide sugar metabolism; Streptomycin biosynthesis; Lipopolysaccharide biosynthesis; O-Antigen nucleotide sugar biosynthesis; Exopolysaccharide biosynthesis; Peptidoglycan biosynthesis; Teichoic acid biosynthesis; Glycerolipid metabolism; Inositol phosphate metabolism; Glycerophospholipid metabolism; Pyruvate metabolism; Toluene degradation; Chloroalkane and chloroalkene degradation; Glyoxylate and dicarboxylate metabolism; Propanoate metabolism; Butanoate metabolism; C5-Branched dibasic acid metabolism; One carbon pool by folate; Methane metabolism; Carbon fixation by Calvin cycle; Other carbon fixation pathways; Thiamine metabolism; Riboflavin metabolism; Vitamin B6 metabolism; Nicotinate and nicotinamide metabolism; Pantothenate and CoA biosynthesis; Biotin metabolism; Lipoic acid metabolism; Folate biosynthesis; Porphyrin metabolism; Terpenoid backbone biosynthesis; Carotenoid biosynthesis; Nitrogen metabolism; Sulfur metabolism
